One subsystem of Model Exported from COBRA Toolbox (emilpaulitz/PCM), a genome-scale metabolic model of Arabidopsis thaliana: 45 reactions and 44 genes.

1. N6-(1,2-dicarboxyethyl)AMP AMP-lyase (fumarate-forming), EC 4.3.2.2
   adenylo-succinate -> Adenosine 5-monophosphate + Fumarate  (chloroplast)

2. ATP:AMP phosphotransferase, EC 2.7.4.3
   Adenosine 5-triphosphate + Adenosine 5-monophosphate <-> 2 Adenosine 5-diphosphate  (chloroplast)
   Genes: EPI10_009550 or EPI10_010753

3. ATP:IDP phosphotransferase, EC 2.7.4.6
   Adenosine 5-triphosphate + H+, proton + IDP <-> Adenosine 5-diphosphate + ITP  (chloroplast)
   Genes: EPI10_017503

4. ATP:UMP phosphotransferase, EC 2.7.4.14, 2.7.4.22
   Adenosine 5-triphosphate + Uridine 5-phosphate <-> Adenosine 5-diphosphate + Uridine diphosphate  (chloroplast)
   Genes: AT3G18680

5. ATP:dTDP phosphotransferase, EC 2.7.4.6
   Adenosine 5-triphosphate + H+, proton + dTDP <-> Adenosine 5-diphosphate + dTTP  (chloroplast)
   Genes: NDPK3 or NDPK2 or AT4G23900

6. ATP:dCDP phosphotransferase, EC 2.7.4.6
   Adenosine 5-triphosphate + H+, proton + dCDP <-> Adenosine 5-diphosphate + dCTP  (chloroplast)
   Genes: NDPK3 or NDPK2 or AT4G23900

7. ATP:dUDP phosphotransferase, EC 2.7.4.6
   Adenosine 5-triphosphate + dUDP <-> Adenosine 5-diphosphate + dUTP  (chloroplast)
   Genes: NDPK3 or NDPK2 or AT4G23900

8. ATP:GMP phosphotransferase, EC 2.7.4.8
   Adenosine 5-triphosphate + GMP <-> Adenosine 5-diphosphate + Guanosine diphosphate + 2 H+, proton  (chloroplast)
   Genes: AT3G06200
   Note: Imported from aragem model, gpr from Uniprot

9. ATP:CMP phosphotransferase, EC 2.7.4.14, 2.7.4.25
   Adenosine 5-triphosphate + Cytidine 5-monophosphate <-> Adenosine 5-diphosphate + CDP  (chloroplast)
   Genes: A0A699GDF5
   Note: Imported from aragem model, gpr from Uniprot

10. 2'-deoxyadenosine 5'-diphosphate:oxidized-thioredoxin 2'-oxidoreductase, EC 1.17.4.1
   Adenosine 5-diphosphate + Thioredoxin -> H2O, water + dADP + Thioredoxin disulfide  (chloroplast)
   Note: Evidence and GPR from Uniprot or BRENDA

11. ATP pyrophosphohydrolase, EC 3.1.4.1, 3.6.1.8, 3.6.1.9
   H2O, water + Adenosine 5-triphosphate -> Diphosphate, Pyrophosphate + Adenosine 5-monophosphate + H+, proton  (chloroplast)

12. AMP:diphosphate phospho-D-ribosyltransferase, EC 2.4.2.7
   Diphosphate, Pyrophosphate + Adenosine 5-monophosphate <-> 5-Phosphoribosyl 1-pyrophosphate + Adenine  (chloroplast)
   Genes: APT1

13. UMP:diphosphate phospho-alpha-D-ribosyltransferase, EC 2.4.2.9
   Diphosphate, Pyrophosphate + Uridine 5-phosphate <-> Uracil + 5-Phosphoribosyl 1-pyrophosphate  (chloroplast)
   Genes: UPP

14. adenosine 5'-monophosphate phosphohydrolase, EC 3.1.3.5
   H2O, water + Adenosine 5-monophosphate -> Orthophosphate + Adenosine  (chloroplast)
   Genes: GRMZM2G044819_T01.CDS or GRMZM2G044819_T02.CDS or GRMZM2G044819_T03.CDS
   Note: Evidence and GPR from Uniprot or BRENDA

15. ATP:adenosine 5'-phosphotransferase, EC 2.7.1.20
   Adenosine 5-triphosphate + Adenosine -> Adenosine 5-diphosphate + Adenosine 5-monophosphate + H+, proton  (chloroplast)
   Genes: GRMZM2G144245_T01.CDS or GRMZM2G051842_T01.CDS or GRMZM2G171400_T01.CDS or GRMZM2G473104_T01.CDS or GRMZM2G072091_T01.CDS or GRMZM2G121128_T01.CDS or GRMZM2G051842_T02.CDS
   Note: Evidence and GPR from Uniprot or BRENDA

16. AMP aminohydrolase, EC 3.5.4.17, 3.5.4.6
   H2O, water + Adenosine 5-monophosphate + H+, proton -> Ammonia + Inosine 5-Monophosphate  (chloroplast)
   Genes: Potri.006G102000 or Potri.016G119300 or Potri.010G034800
   Note: Evidence and GPR from Uniprot or BRENDA

17. IMP:NAD+ oxidoreductase, EC 1.1.1.205
   H2O, water + NAD+ + H+, proton + Inosine 5-Monophosphate <-> NADH + Xanthosine 5'-phosphate  (chloroplast)
   Genes: GRMZM2G035042_T01.CDS
   Note: Evidence and GPR from Uniprot or BRENDA

18. xanthosine-5'-phosphate:L-glutamine amido-ligase (AMP-forming), EC 6.3.5.2
   H2O, water + Adenosine 5-triphosphate + Glutamine + Xanthosine 5'-phosphate -> Diphosphate, Pyrophosphate + Adenosine 5-monophosphate + Glutamate + 2 H+, proton + GMP  (chloroplast)
   Genes: GRMZM2G029573_T02.CDS or GRMZM2G029573_T03.CDS or GRMZM2G029573_T04.CDS or GRMZM2G147450_T03.CDS or GRMZM2G147450_T01.CDS or GRMZM2G147450_T02.CDS or GRMZM2G029573_T01.CDS
   Note: Evidence and GPR from Uniprot or BRENDA

19. ATP:dGDP phosphotransferase, EC 2.7.4.6
   Adenosine 5-triphosphate + H+, proton + dGDP -> Adenosine 5-diphosphate + dGTP  (chloroplast)
   Genes: NDPK3 or NDPK2 or AT4G23900

20. ATP:dTMP phosphotransferase, EC 2.7.4.12, 2.7.4.9
   Adenosine 5-triphosphate + H+, proton + dTMP -> Adenosine 5-diphosphate + dTDP  (chloroplast)
   Note: Imported from aragem model, gpr from Uniprot

21. ATP:deoxyuridine 5'-phosphotransferase, EC 2.7.1.145, 2.7.1.21
   Adenosine 5-triphosphate + H+, proton + Deoxyuridine -> Adenosine 5-diphosphate + dUMP  (chloroplast)
   Note: Imported from aragem model, gpr from Uniprot

22. 5,10-methylenetetrahydrofolate,NADPH:dUMP C-methyltransferase, EC 2.1.1.148
   NADPH + H+, proton + 5,10-Methylenetetrahydrofolate + dUMP -> NADP+ + 5,6,7,8-Tetrahydrofolate + dTMP  (chloroplast)
   Genes: GRMZM2G003109_T01.CDS or GRMZM2G161337_T02.CDS or GRMZM2G161337_T01.CDS or GRMZM2G161337_T03.CDS or AC206201.3_FGT004.CDS
   Note: Evidence and GPR from Uniprot or BRENDA

23. 2'-deoxyguanosine 5'-diphosphate:oxidized-thioredoxin 2'-oxidoreductase, EC 1.17.4.1
   Guanosine diphosphate + 3 H+, proton + Thioredoxin -> H2O, water + dGDP + Thioredoxin disulfide  (chloroplast)
   Note: Evidence and GPR from Uniprot or BRENDA

24. GTP phosphohydrolase, EC 3.6.1.5, 3.6.5.1, 3.6.5.2, 3.6.5.3
   H2O, water + Guanosine triphosphate -> Orthophosphate + Guanosine diphosphate + H+, proton  (chloroplast)
   Genes: OtCpg00250
   Note: Imported from aragem model, gpr from Uniprot

25. 2'-deoxycytidine diphosphate:oxidized-thioredoxin 2'-oxidoreductase, EC 1.17.4.1
   3 H+, proton + CDP + Thioredoxin -> H2O, water + dCDP + Thioredoxin disulfide  (chloroplast)
   Note: Evidence and GPR from Uniprot or BRENDA

26. cytidine-5'-monophosphate phosphohydrolase, EC 3.1.3.5, 3.1.3.91
   H2O, water + Cytidine 5-monophosphate -> Orthophosphate + Cytidine  (chloroplast)
   Genes: GRMZM2G044819_T01.CDS or GRMZM2G044819_T02.CDS or GRMZM2G044819_T03.CDS
   Note: Evidence and GPR from Uniprot or BRENDA

27. ATP:cytidine 5'-phosphotransferase, EC 2.7.1.213, 2.7.1.48
   Adenosine 5-triphosphate + Cytidine -> Adenosine 5-diphosphate + Cytidine 5-monophosphate + H+, proton  (chloroplast)
   Genes: UKL2 or UK/UPRT1
   Note: Imported from aragem model, gpr from Uniprot

28. dUTP nucleotidohydrolase, EC 3.6.1.23
   H2O, water + H+, proton + dUTP -> Diphosphate, Pyrophosphate + dUMP  (chloroplast)
   Genes: unknown gene
   Note: Evidence and GPR from Uniprot or BRENDA

29. cytidine aminohydrolase, EC 3.5.4.5
   H2O, water + H+, proton + Cytidine -> Ammonia + Uridine  (chloroplast)
   Genes: Potri.006G150600 or Potri.018G066400
   Note: Evidence and GPR from Uniprot or BRENDA

30. ATP:uridine 5'-phosphotransferase, EC 2.7.1.213, 2.7.1.48
   Adenosine 5-triphosphate + Uridine -> Adenosine 5-diphosphate + H+, proton + Uridine 5-phosphate  (chloroplast)
   Genes: UKL2 or UK/UPRT1
   Note: Imported from aragem model, gpr from Uniprot

31. UTP:formate 2'-oxidoreductase, EC 1.1.98.6
   Formate + Uridine triphosphate + H+, proton -> H2O, water + CO2, carbon dioxide + dUTP  (chloroplast)
   Note: Evidence and GPR from Uniprot or BRENDA

32. uridine 5'-monophosphate phosphohydrolase, EC 3.1.3.5
   H2O, water + Uridine 5-phosphate -> Orthophosphate + Uridine  (chloroplast)
   Genes: GRMZM2G044819_T01.CDS or GRMZM2G044819_T02.CDS or GRMZM2G044819_T03.CDS
   Note: Evidence and GPR from Uniprot or BRENDA

33. GTP:uridine 5'-phosphotransferase, EC 2.7.1.48
   Guanosine triphosphate + Uridine -> Guanosine diphosphate + H+, proton + Uridine 5-phosphate  (chloroplast)
   Genes: UKL2 or UK/UPRT1
   Note: Imported from aragem model, gpr from Uniprot

34. ATP:guanosine 5'-phosphotransferase, EC 2.7.1.73
   Adenosine 5-triphosphate + H+, proton + Guanosine -> Adenosine 5-diphosphate + GMP  (chloroplast)
   Note: Evidence and GPR from Uniprot or BRENDA

35. guanosine 5'-monophosphate phosphohydrolase, EC 3.1.3.5
   H2O, water + GMP -> Orthophosphate + 2 H+, proton + Guanosine  (chloroplast)
   Genes: GRMZM2G044819_T01.CDS or GRMZM2G044819_T02.CDS or GRMZM2G044819_T03.CDS
   Note: Evidence and GPR from Uniprot or BRENDA

36. deoxycytidine aminohydrolase, EC 3.5.4.5
   H2O, water + H+, proton + Deoxycytidine -> Ammonia + Deoxyuridine  (chloroplast)
   Genes: Potri.006G150600 or Potri.018G066400
   Note: Evidence and GPR from Uniprot or BRENDA

37. dCMP aminohydrolase, EC 3.5.4.12
   H2O, water + H+, proton + dCMP -> Ammonia + dUMP  (chloroplast)
   Genes: Potri.012G097800 or Potri.015G096400
   Note: Evidence and GPR from Uniprot or BRENDA

38. ATP:GDP phosphotransferase, EC 2.7.4.6
   Adenosine 5-triphosphate + Guanosine diphosphate -> Adenosine 5-diphosphate + Guanosine triphosphate  (chloroplast)
   Genes: EPI10_017503

39. GTP:cytidine 5'-phosphotransferase, EC 2.7.1.48
   Guanosine triphosphate + Cytidine -> Guanosine diphosphate + Cytidine 5-monophosphate + H+, proton  (chloroplast)
   Genes: UKL2 or UK/UPRT1
   Note: Imported from aragem model, gpr from Uniprot

40. dCTP aminohydrolase, EC 3.5.4.13
   H2O, water + dCTP -> Ammonia + 3 H+, proton + dUTP  (chloroplast)
   Note: Evidence and GPR from Uniprot or BRENDA

41. xanthosine-5'-phosphate:ammonia ligase (AMP-forming), EC 6.3.5.2
   Adenosine 5-triphosphate + Ammonia + Xanthosine 5'-phosphate -> Diphosphate, Pyrophosphate + Adenosine 5-monophosphate + 2 H+, proton + GMP  (chloroplast)
   Note: Evidence and GPR from Uniprot or BRENDA

42. ATP:dADP phosphotransferase, EC 2.7.4.6
   Adenosine 5-triphosphate + dADP -> Adenosine 5-diphosphate + dATP  (chloroplast)
   Genes: EPI10_017503

43. ATP:CDP phosphotransferase, EC 2.7.4.6
   Adenosine 5-triphosphate + CDP -> Adenosine 5-diphosphate + Cytidine triphosphate  (chloroplast)
   Genes: EPI10_017503

44. ATP:UDP phosphotransferase, EC 2.7.4.6
   Adenosine 5-triphosphate + Uridine diphosphate -> Adenosine 5-diphosphate + Uridine triphosphate  (chloroplast)
   Genes: EPI10_017503

45. 2'-deoxyuridine 5'-diphosphate:oxidized-thioredoxin 2'-oxidoreductase, EC 1.17.4.1
   Uridine diphosphate + Thioredoxin -> H2O, water + dUDP + Thioredoxin disulfide  (chloroplast)
   Note: Evidence and GPR from Uniprot or BRENDA

Subsystem: Nucleotide metabolism